One subsystem of AGORA2 Salmonella enterica subsp enterica serovar Montevideo str 42N, a genome-scale metabolic model of Salmonella enterica subsp enterica serovar Montevideo str 42N, version 2.01: 7 reactions and 10 genes.

reaction | equation | compartment | EC | gene rule | PMID
Carnityl-CoA dehydratse | L-Carnitinyl-CoA <-> crotonobetainyl-CoA + H2O | cytosol | 4.2.1.149 | WP_000004378.1 or SEEM42N_RS45290 | -
2,3-dihydroxybenzoate adenylate synthase | 2,3-Dihydroxybenzoate + ATP + H+ -> (2,3-Dihydroxybenzoyl)adenylate + Diphosphate | cytosol | 2.7.7.58 | SEEM42N_RS41560 | -
Protein arginine iminohydrolase | L-Arginyl-Protein + H2O + H+ <-> Ammonium + Protein L-citrulline | cytosol | - | SEEM42N_RS25900 | -
NADPH protein-disulfide oxidoreductase | NADP+ + Protein dithiol <-> H+ + NADPH + Protein disulfide | cytosol | - | SEEM42N_RS42525 | -
Tricarballylate oxidase | Ubiquinone-8 + Tricarballylate -> cis-Aconitate + Ubiquinol-8 | cytosol | - | SEEM42N_RS29755 and SEEM42N_RS29750 | -
triphosphoribosyl-dephospho-CoA synthase | ATP + Dephospho-CoA + H+ <-> Adenine + 2-(5-triphosphoribosyl)-3-dephospho-CoA | cytosol | - | SEEM42N_RS35690 or WP_000706208.1 | -
Peptide-methionine thioredoxin-disulfide S-oxidoreductase | H2O + Peptide-L-methionine + Oxidized thioredoxin <-> Peptide-L-methionine (R)-S-oxide + Reduced thioredoxin | cytosol | - | SEEM42N_RS40855 | -

Genes: WP_000004378.1, SEEM42N_RS45290, SEEM42N_RS41560, SEEM42N_RS25900, SEEM42N_RS42525, SEEM42N_RS29755, SEEM42N_RS29750, SEEM42N_RS35690, WP_000706208.1, SEEM42N_RS40855

Subsystem: Others